Pathway: Propanoate metabolism - Polaromonas sp. SP1
KEGG pathway pos00640
Organism: Polaromonas sp. SP1 (Prokaryotes > Bacteria > Betaproteobacteria > Polaromonas)
The steps and any description are KEGG's general ones. This genome's genes are matched to them by orthology.
Class: Metabolism > Carbohydrate metabolism

Propanoyl-CoA metabolism, propanoyl-CoA => succinyl-CoA (module M00741, partly present)
1. Propanoyl-CoA => (S)-Methylmalonyl-CoA. ATP + Propanoyl-CoA + HCO3- <=> ADP + Orthophosphate + (S)-Methylmalonyl-CoA (R01859, EC 6.4.1.3). Catalysed by propionyl-CoA carboxylase alpha subunit: DT070_19415; propionyl-CoA carboxylase beta subunit: DT070_19425.
2. (S)-Methylmalonyl-CoA <=> (R)-Methylmalonyl-CoA. Reaction R02765. No gene is listed for this step.
3. (R)-Methylmalonyl-CoA <=> Succinyl-CoA (R00833, EC 5.4.99.2). Catalysed by methylmalonyl-CoA mutase: DT070_19440.

Further reactions
* Propanoyl-CoA <=> Propenoyl-CoA. Electron-transferring flavoprotein + Propanoyl-CoA <=> Reduced electron-transferring flavoprotein + Propenoyl-CoA (R04432, EC 1.3.8.1). Catalysed by butyryl-CoA dehydrogenase: DT070_09240.
* Propenoyl-CoA <=> 3-Hydroxypropionyl-CoA. 3-Hydroxypropionyl-CoA <=> Propenoyl-CoA + H2O (R03045, EC 4.2.1.17). Catalysed by enoyl-CoA hydratase: DT070_02670; 3-hydroxyacyl-CoA dehydrogenase / enoyl-CoA hydratase / 3-hydroxybutyryl-CoA epimerase: DT070_17910.
* 3-Oxopropanoate => Acetyl-CoA. 3-Oxopropanoate + CoA + NAD+ <=> Acetyl-CoA + CO2 + NADH + H+ (R00705, EC 1.2.1.18, 1.2.1.27). Catalysed by malonate-semialdehyde dehydrogenase (acetylating) / methylmalonate-semialdehyde dehydrogenase: mmsA (DT070_03750).
* 3-Oxopropanoate => Acetyl-CoA. 3-Oxopropanoate + CoA + NADP+ <=> Acetyl-CoA + CO2 + NADPH + H+ (R00706, EC 1.2.1.18). Catalysed by malonate-semialdehyde dehydrogenase (acetylating) / methylmalonate-semialdehyde dehydrogenase: mmsA.
* (Z)-But-2-ene-1,2,3-tricarboxylate <=> (2S,3R)-3-Hydroxybutane-1,2,3-tricarboxylate. (2S,3R)-3-Hydroxybutane-1,2,3-tricarboxylate <=> (Z)-But-2-ene-1,2,3-tricarboxylate + H2O (R04425, EC 4.2.1.99). Catalysed by aconitate hydratase 2 / 2-methylisocitrate dehydratase: DT070_12395; aconitate hydratase A / 2-methylisocitrate dehydratase: DT070_12445.
* (2S,3R)-3-Hydroxybutane-1,2,3-tricarboxylate <=> Succinate. (2S,3R)-3-Hydroxybutane-1,2,3-tricarboxylate <=> Pyruvate + Succinate (R00409, EC 4.1.3.30). Catalysed by isocitrate/methylisocitrate lyase: DT070_19695.
* Propanoyl-CoA <=> Propionyladenylate. Propionyladenylate + CoA <=> AMP + Propanoyl-CoA (R00926, EC 6.2.1.1, 6.2.1.17). Catalysed by acetyl-CoA synthetase: DT070_00940, acs (DT070_19790); propionyl-CoA synthetase: DT070_18225.
* Propionyladenylate <=> Propanoate. ATP + Propanoate <=> Diphosphate + Propionyladenylate (R01354, EC 6.2.1.1, 6.2.1.17). Catalysed by acetyl-CoA synthetase: DT070_00940, acs; propionyl-CoA synthetase: DT070_18225.
* Enzyme N6-(dihydrolipoyl)lysine => Enzyme N6-(lipoyl)lysine. Enzyme N6-(dihydrolipoyl)lysine + NAD+ <=> Enzyme N6-(lipoyl)lysine + NADH + H+ (R07618, EC 1.8.1.4). Catalysed by dihydrolipoyl dehydrogenase: lpdA (DT070_18125), lpdA (DT070_18450).
* Propenoyl-CoA => Propanoyl-CoA. Propanoyl-CoA + NADP+ <=> Propenoyl-CoA + NADPH + H+ (R00919, EC 1.3.1.-). Catalysed by acrylyl-CoA reductase (NADPH): DT070_18230.
* 3-Oxopropanoate <=> beta-Alanine. L-Alanine + 3-Oxopropanoate <=> Pyruvate + beta-Alanine (R00907, EC 2.6.1.18). Catalysed by beta-alanine--pyruvate transaminase: DT070_04795.
* Acetyl-CoA => Malonyl-CoA. ATP + Acetyl-CoA + HCO3- <=> ADP + Orthophosphate + Malonyl-CoA (R00742, EC 6.4.1.2). Catalysed by acetyl-CoA carboxylase, biotin carboxylase subunit: accC (DT070_02780); acetyl-CoA carboxylase carboxyl transferase subunit alpha: DT070_20035; acetyl-CoA carboxylase carboxyl transferase subunit beta: DT070_12260; acetyl-CoA carboxylase biotin carboxyl carrier protein: DT070_02785.
* Malonyl-CoA => Acetyl-CoA. Malonyl-CoA <=> Acetyl-CoA + CO2 (R00233, EC 4.1.1.9). Catalysed by malonyl-CoA decarboxylase: DT070_19750.
* (S)-Methylmalonate semialdehyde => Propanoyl-CoA. (S)-Methylmalonate semialdehyde + CoA + NAD+ <=> Propanoyl-CoA + CO2 + NADH + H+ (R00935, EC 1.2.1.27). Catalysed by malonate-semialdehyde dehydrogenase (acetylating) / methylmalonate-semialdehyde dehydrogenase: mmsA.
* Succinate <=> Succinyl-CoA. ATP + Succinate + CoA <=> ADP + Orthophosphate + Succinyl-CoA (R00405, EC 6.2.1.5). Catalysed by succinyl-CoA synthetase alpha subunit: DT070_07620; succinyl-CoA synthetase beta subunit: DT070_07615.

Compounds on the reference map, across all species
Acetyl-CoA; Succinate; Thiamin diphosphate; Malonyl-CoA; Succinyl-CoA; beta-Alanine; Propanoyl-CoA; 2-Oxobutanoate; Glycerone phosphate; Propanoate; (S)-Lactate; 3-Oxopropanoate; (S)-Lactaldehyde; Propanal; Acrylic acid; Methylglyoxal; Propane-1,2-diol; (S)-Methylmalonyl-CoA; Propynoate; Lactoyl-CoA; Propenoyl-CoA; 3-Hydroxypropanoate; (R)-Methylmalonyl-CoA; Methylmalonate; 2-Methylcitrate; beta-Alanyl-CoA; Propanoyl phosphate; (Z)-But-2-ene-1,2,3-tricarboxylate; (2S,3R)-3-Hydroxybutane-1,2,3-tricarboxylate; Hydroxyacetone; 3-Hydroxypropionyl-CoA; Propane-1-ol; Propionyladenylate; 2-Hydroxybutanoic acid; 3-Oxopropionyl-CoA; (S)-Methylmalonate semialdehyde; Enzyme N6-(lipoyl)lysine; Enzyme N6-(dihydrolipoyl)lysine; 2-(alpha-Hydroxypropyl)thiamine diphosphate; Enzyme N6-(S-propyldihydrolipoyl)lysine; 2-Methyl-trans-aconitate

Related pathways
* Glycolysis / Gluconeogenesis; Citrate cycle (TCA cycle); Glycine, serine and threonine metabolism; Cysteine and methionine metabolism; Valine, leucine and isoleucine degradation; beta-Alanine metabolism; Pyruvate metabolism; C5-Branched dibasic acid metabolism; Pantothenate and CoA biosynthesis
